Cardiolipin Biosynthesis CL(i-14:0/a-15:0/i-18:0/18:2(9Z,11Z)) (SMP0061371, PW062322)

Organism: Homo sapiens
Category: Disease

Description:
Cardiolipin (CL) is an important component of the inner mitochondrial membrane where it constitutes about 20% of the total lipid composition. It is essential for the optimal function of numerous enzymes that are involved in mitochondrial energy metabolism. (Wikipedia) Cardiolipin biosynthesis occurs mainly in the mitochondria, but there also exists an alternative synthesis route for CDP-diacylglycerol that takes place in the endoplasmic reticulum. This second route may supplement this pathway. All membrane-localized enzymes are coloured dark green in the image. First, dihydroxyacetone phosphate (or glycerone phosphate) from glycolysis is used by the cytosolic enzyme glycerol-3-phosphate dehydrogenase [NAD(+)] to synthesize sn-glycerol 3-phosphate. Second, the mitochondrial outer membrane enzyme glycerol-3-phosphate acyltransferase esterifies an acyl-group to the sn-1 position of sn-glycerol 3-phosphate to form 1-acyl-sn-glycerol 3-phosphate (lysophosphatidic acid or LPA). Third, the enzyme 1-acyl-sn-glycerol-3-phosphate acyltransferase converts LPA into phosphatidic acid (PA or 1,2-diacyl-sn-glycerol 3-phosphate) by esterifying an acyl-group to the sn-2 position of the glycerol backbone. PA is then transferred to the inner mitochondrial membrane to continue cardiolipin synthesis. Fourth, magnesium-dependent phosphatidate cytidylyltransferase catalyzes the conversion of PA into CDP-diacylglycerol. Fifth, CDP-diacylglycerol--glycerol-3-phosphate 3-phosphatidyltransferase synthesizes phosphatidylglycerophosphate (PGP). Sixth, phosphatidylglycerophosphatase and protein-tyrosine phosphatase dephosphorylates PGP to form phosphatidylglycerol (PG). Last, cardiolipin synthase catalyzes the synthesis of cardiolipin by transferring a phosphatidyl group from a second CDP-diacylglycerol to PG. It requires a divalent metal cation cofactor. Newly synthesized cardiolipins undergo remodeling, a process carried out by the enzyme tafazzin. A mutated tafazzin gene disrupts this post-synthetic remodeling and causes Barth syndrome (BTHS), an X-linked human disease (PMID: 16973164). BTHS patients seem to lack acyl specificity and consequently, many potential cardiolipin species can exist (PMID: 16226238).

Steps:
1. NADH + Dihydroxyacetone phosphate + Hydrogen Ion => NAD + Glycerol 3-phosphate; enzyme: Glycerol-3-phosphate dehydrogenase [NAD(+)], cytoplasmic (GPD1)
2. Isotetradecanoyl-CoA + Glycerol 3-phosphate => Coenzyme A + LPA(i-14:0/0:0); enzyme: Glycerol-3-phosphate acyltransferase 1, mitochondrial (GPAM)
3. LPA(i-14:0/0:0) + Anteisopentadecanoyl-CoA => Coenzyme A + PA(i-14:0/a-15:0); enzyme: 1-acyl-sn-glycerol-3-phosphate acyltransferase epsilon (AGPAT5)
4. Cytidine triphosphate + PA(i-14:0/a-15:0) => CDP-DG(i-14:0/a-15:0) + Pyrophosphate; enzyme: Phosphatidate cytidylyltransferase 2 (CDS2); EC 2.7.7.41
5. CDP-DG(i-14:0/a-15:0) + Glycerol 3-phosphate => Cytidine monophosphate + PGP(i-14:0/a-15:0); enzyme: CDP-diacylglycerol--glycerol-3-phosphate 3-phosphatidyltransferase, mitochondrial (PGS1); EC 2.7.8.5
6. Water + PGP(i-14:0/a-15:0) => PG(i-14:0/a-15:0) + Phosphate; enzyme: Phosphatidylglycerophosphatase and protein-tyrosine phosphatase 1 (PTPMT1)
7. PG(i-14:0/a-15:0) + CDP-DG(i-18:0/18:2(9Z,11Z)) => Cytidine monophosphate + CL(i-14:0/a-15:0/i-18:0/18:2(9Z,11Z)); enzyme: Cardiolipin synthase (CRLS1)

Linked pathways:
Glycolysis via Dihydroxyacetone phosphate

Proteins:
Phosphatidate cytidylyltransferase 2 (CDS2, O95674); Cardiolipin synthase (CRLS1, Q9UJA2); CDP-diacylglycerol--glycerol-3-phosphate 3-phosphatidyltransferase, mitochondrial (PGS1, Q32NB8); Glycerol-3-phosphate acyltransferase 1, mitochondrial (GPAM, Q9HCL2); Glycerol-3-phosphate dehydrogenase [NAD(+)], cytoplasmic (GPD1, P21695); Phosphatidylglycerophosphatase and protein-tyrosine phosphatase 1 (PTPMT1, Q8WUK0); 1-acyl-sn-glycerol-3-phosphate acyltransferase epsilon (AGPAT5, Q9NUQ2)

Metabolites:
Anteisopentadecanoyl-CoA; CDP-DG(i-14:0/a-15:0); CDP-DG(i-18:0/18:2(9Z,11Z)); CL(i-14:0/a-15:0/i-18:0/18:2(9Z,11Z)); Coenzyme A; Cytidine monophosphate; Cytidine triphosphate; Dihydroxyacetone phosphate; Glycerol 3-phosphate; Hydrogen Ion; Isotetradecanoyl-CoA; LPA(i-14:0/0:0); NAD; NADH; PA(i-14:0/a-15:0); PG(i-14:0/a-15:0); PGP(i-14:0/a-15:0); Phosphate; Pyrophosphate; Water

References:
PMID 16678169, PMID 21173190, PMID 22409430, PMID 18238778, PMID 16460752, PMID 24549054, PMID 7772607, PMID 14702039, PMID 17974005